# Tryptophan metabolism - Serratia sp. HRI
KEGG pathway serh00380
Organism: Serratia sp. HRI (Prokaryotes > Bacteria > Enterobacteria > Serratia)
Genes are placed on KEGG's reference pathway by orthology. The organism may not use every step.
Only part of this genome's gene assignments is listed here.
Class: Metabolism > Amino acid metabolism

Reactions
  L-Tryptophan => L-Formylkynurenine. L-Tryptophan + Oxygen <=> L-Formylkynurenine (R00678, EC 1.13.11.11). Catalysed by tryptophan 2,3-dioxygenase: kynA (GF111_23030).
  3-Hydroxyanthranilate => Cinnavalininate. 2 3-Hydroxyanthranilate + 4 Oxygen <=> Cinnavalininate + 2 Superoxide + 2 Hydrogen peroxide + 2 H+ (R02670, EC 1.11.1.21, 1.11.1.6). Catalysed by catalase: katA (GF111_20755); catalase-peroxidase: katG (GF111_21710).
  Indolepyruvate => Indole-3-acetaldehyde. Indolepyruvate <=> Indole-3-acetaldehyde + CO2 (R01974, EC 4.1.1.74). Catalysed by indolepyruvate decarboxylase: GF111_20005.
  L-Tryptophan => (Indol-3-yl)acetamide. L-Tryptophan + Oxygen <=> (Indol-3-yl)acetamide + CO2 + H2O (R00679, EC 1.13.12.3). Catalysed by tryptophan 2-monooxygenase: GF111_07720.
  2-Oxoadipate => Glutaryl-CoA. 2-Oxoadipate + CoA + NAD+ <=> Glutaryl-CoA + CO2 + NADH + H+ (R01933, EC 1.2.1.-). Catalysed by dihydrolipoyl dehydrogenase: GF111_13630, lpdA (GF111_16750); 2-oxoglutarate dehydrogenase E2 component (dihydrolipoamide succinyltransferase): odhB (GF111_06365).
  Crotonoyl-CoA => (S)-3-Hydroxybutanoyl-CoA. (S)-3-Hydroxybutanoyl-CoA <=> Crotonoyl-CoA + H2O (R03026, EC 4.2.1.17). Catalysed by enoyl-CoA hydratase: GF111_22490; 3-hydroxyacyl-CoA dehydrogenase / enoyl-CoA hydratase / 3-hydroxybutyryl-CoA epimerase: fadJ (GF111_20280); 3-hydroxyacyl-CoA dehydrogenase / enoyl-CoA hydratase / 3-hydroxybutyryl-CoA epimerase / enoyl-CoA isomerase: fadB (GF111_11675).
  (S)-3-Hydroxybutanoyl-CoA => Acetoacetyl-CoA. (S)-3-Hydroxybutanoyl-CoA + NAD+ <=> Acetoacetyl-CoA + NADH + H+ (R01975, EC 1.1.1.35). Catalysed by 3-hydroxyacyl-CoA dehydrogenase / enoyl-CoA hydratase / 3-hydroxybutyryl-CoA epimerase: fadJ; 3-hydroxyacyl-CoA dehydrogenase / enoyl-CoA hydratase / 3-hydroxybutyryl-CoA epimerase / enoyl-CoA isomerase: fadB.
  Acetoacetyl-CoA => Acetyl-CoA. 2 Acetyl-CoA <=> CoA + Acetoacetyl-CoA (R00238, EC 2.3.1.9). Catalysed by acetyl-CoA C-acetyltransferase: GF111_10150.
